Cardiolipin Biosynthesis CL(18:1(9Z)/20:3(11Z,14Z,17Z)/18:1(9Z)/18:2(9Z,12Z)) (SMP0292839, PW298464)

Organism: Mus musculus
Category: Metabolite Pathway / Metabolic
Propagated by homology from PW217093

Reactions among these elements
1. Dihydroxyacetone phosphate + NADH => Glycerol 3-phosphate + NAD; catalysed by Glycerol-3-phosphate dehydrogenase [NAD(+)], cytoplasmic (Gpd1)
2. Oleoyl-CoA + Glycerol 3-phosphate => Coenzyme A + LysoPA(18:1(9Z)/0:0); catalysed by Glycerol-3-phosphate acyltransferase (Gpam), glycerol-3-phosphate acyltransferase

Proteins
Glycerol-3-phosphate dehydrogenase [NAD(+)], cytoplasmic (Gpd1, P13707); Glycerol-3-phosphate dehydrogenase [NAD(+)], cytoplasmic (Gpd1, Q5DTS5); 1-Acyl-sn-glycerol-3-phosphate acyltransferase epsilon (Agpat5, Q9D1E8); 1-acyl-sn-glycerol-3-phosphate acyltransferase epsilon (Agpat5, Q8CGN6); Phosphatidate cytidylyltransferase 2 (Cds2, Q99L43); Phosphatidate cytidylyltransferase 2 (Cds2, Q6NSU1); CDP-diacylglycerol--glycerol-3-phosphate 3-phosphatidyltransferase, mitochondrial (Pgs1, Q8BHF7); CDP-diacylglycerol--glycerol-3-phosphate 3-phosphatidyltransferase, mitochondrial (Pgs1, Q8R4R7); Phosphatidylglycerophosphatase and protein-tyrosine phosphatase 1 (Ptpmt1, Q66GT5); Phosphatidylglycerophosphatase and protein-tyrosine phosphatase 1 (Ptpmt1, Q9D622); Glycerol-3-phosphate acyltransferase; Cardiolipin synthase

Genes in the diagram
Gpam, Crls1

Metabolites
CDP-DG(18:1(9Z)/18:2(9Z,12Z)); Coenzyme A; Cytidine monophosphate; Cytidine triphosphate; Dihydroxyacetone phosphate; Eicosatrienoyl-CoA; Glycerol 3-phosphate; Hydrogen Ion; LysoPA(18:1(9Z)/0:0); NAD; NADH; Oleoyl-CoA; PG(16:0/16:0); Phosphate; Pyrophosphate; Water

Description
Cardiolipin (CL) is an important component of the inner mitochondrial membrane where it constitutes about 20% of the total lipid composition. It is essential for the optimal function of numerous enzymes that are involved in mitochondrial energy metabolism (Wikipedia). Cardiolipin biosynthesis occurs mainly in the mitochondria, but there also exists an alternative synthesis route for CDP-diacylglycerol that takes place in the endoplasmic reticulum. This second route may supplement this pathway. All membrane-localized enzymes are coloured dark green in the image. First, dihydroxyacetone phosphate (or glycerone phosphate) from glycolysis is used by the cytosolic enzyme glycerol-3-phosphate dehydrogenase [NAD(+)] to synthesize sn-glycerol 3-phosphate. Second, the mitochondrial outer membrane enzyme glycerol-3-phosphate acyltransferase esterifies an acyl-group to the sn-1 position of sn-glycerol 3-phosphate to form 1-acyl-sn-glycerol 3-phosphate (lysophosphatidic acid or LPA). Third, the enzyme 1-acyl-sn-glycerol-3-phosphate acyltransferase converts LPA into phosphatidic acid (PA or 1,2-diacyl-sn-glycerol 3-phosphate) by esterifying an acyl-group to the sn-2 position of the glycerol backbone. PA is then transferred to the inner mitochondrial membrane to continue cardiolipin synthesis. Fourth, magnesium-dependent phosphatidate cytidylyltransferase catalyzes the conversion of PA into CDP-diacylglycerol. Fifth, CDP-diacylglycerol--glycerol-3-phosphate 3-phosphatidyltransferase synthesizes phosphatidylglycerophosphate (PGP). Sixth, phosphatidylglycerophosphatase and protein-tyrosine phosphatase dephosphorylates PGP to form phosphatidylglycerol (PG). Last, cardiolipin synthase catalyzes the synthesis of cardiolipin by transferring a phosphatidyl group from a second CDP-diacylglycerol to PG. It requires a divalent metal cation cofactor.

References
PMID 3027100, PMID 3755721, PMID 3015943, PMID 1721057, PMID 16682971, PMID 16141072